One subsystem of KBase model GCF_000025845.1, a genome-scale metabolic model of Mycoplasma crocodyli MP145: 30 reactions and 7 genes.
The model file names no subsystems; reactions are grouped by the subsystem or pathway that their identifiers have in BiGG, VMH, KEGG or MetaCyc, so a group may be only a fragment of its pathway.

1. oligopeptide-transporting ATPase, EC 3.6.3.23, 3.A.1.5.-
   H2O [cytosol] + ATP [cytosol] + L-alanylglycine [extracellular space] => ADP [cytosol] + Phosphate [cytosol] + H+ [cytosol] + L-alanylglycine [cytosol]
   Genes: MCRO_RS01760 or (MCRO_RS01750 and MCRO_RS03150) or MCRO_RS03145 or MCRO_RS01740

2. Dipeptide transport via ABC system (ala-thr), EC 3.A.1.5.-
   H2O [cytosol] + ATP [cytosol] + ala-L-Thr-L [extracellular space] => ADP [cytosol] + Phosphate [cytosol] + H+ [cytosol] + ala-L-Thr-L [cytosol]
   Genes: MCRO_RS01760 or (MCRO_RS01750 and MCRO_RS03150) or MCRO_RS03145 or MCRO_RS01740

3. Dipeptide transport via ABC system (ala-glu), EC 3.A.1.5.-
   H2O [cytosol] + ATP [cytosol] + ala-L-glu-L [extracellular space] => ADP [cytosol] + Phosphate [cytosol] + H+ [cytosol] + ala-L-glu-L [cytosol]
   Genes: MCRO_RS01760 or (MCRO_RS01750 and MCRO_RS03150) or MCRO_RS03145 or MCRO_RS01740

4. salicin transport via PEP:Pyr PTS
   Phosphoenolpyruvate [cytosol] + Salicin [extracellular space] <=> Pyruvate [cytosol] + Salicin-6P [cytosol]
   Genes: MCRO_RS00955

5. oligopeptide-transporting ATPase, EC 3.6.3.23, 3.A.1.5.-
   H2O [cytosol] + ATP [cytosol] + Cys-Gly [extracellular space] => ADP [cytosol] + Phosphate [cytosol] + H+ [cytosol] + Cys-Gly [cytosol]
   Genes: MCRO_RS01760 or (MCRO_RS01750 and MCRO_RS03150) or MCRO_RS03145 or MCRO_RS01740

6. oligopeptide-transporting ATPase, EC 3.6.3.23, 3.A.1.5.-
   H2O [cytosol] + ATP [cytosol] + Gly-Met [extracellular space] => ADP [cytosol] + Phosphate [cytosol] + H+ [cytosol] + Gly-Met [cytosol]
   Genes: MCRO_RS01760 or (MCRO_RS01750 and MCRO_RS03150) or MCRO_RS03145 or MCRO_RS01740

7. oligopeptide-transporting ATPase, EC 3.6.3.23, 3.A.1.5.-
   H2O [cytosol] + ATP [cytosol] + ala-L-asp-L [extracellular space] => ADP [cytosol] + Phosphate [cytosol] + H+ [cytosol] + ala-L-asp-L [cytosol]
   Genes: MCRO_RS01760 or (MCRO_RS01750 and MCRO_RS03150) or MCRO_RS03145 or MCRO_RS01740

8. Gly-Phe ABC transporters, EC 3.A.1.5.-
   H2O [cytosol] + ATP [cytosol] + Gly-Phe [extracellular space] => ADP [cytosol] + Phosphate [cytosol] + H+ [cytosol] + Gly-Phe [cytosol]
   Genes: MCRO_RS01760 or (MCRO_RS01750 and MCRO_RS03150) or MCRO_RS03145 or MCRO_RS01740

9. Gly-Cys ABC transporters, EC 3.A.1.5.-
   H2O [cytosol] + ATP [cytosol] + Gly-Cys [extracellular space] => ADP [cytosol] + Phosphate [cytosol] + H+ [cytosol] + Gly-Cys [cytosol]
   Genes: MCRO_RS01760 or (MCRO_RS01750 and MCRO_RS03150) or MCRO_RS03145 or MCRO_RS01740

10. oligopeptide-transporting ATPase, EC 3.6.3.23, 3.A.1.5.-
   H2O [cytosol] + ATP [cytosol] + Gly-Gln [extracellular space] => ADP [cytosol] + Phosphate [cytosol] + H+ [cytosol] + Gly-Gln [cytosol]
   Genes: MCRO_RS01760 or (MCRO_RS01750 and MCRO_RS03150) or MCRO_RS03145 or MCRO_RS01740

11. Mg2+-importing ATPase, EC 3.6.3.2, 7.2.2.m
   H2O [cytosol] + ATP [cytosol] + Mg [extracellular space] => ADP [cytosol] + Phosphate [cytosol] + H+ [cytosol] + Mg [cytosol]

12. monosaccharide-transporting ATPase, EC 3.6.3.17
   H2O [cytosol] + ATP [cytosol] + Thyminose [extracellular space] => ADP [cytosol] + Phosphate [cytosol] + H+ [cytosol] + Thyminose [cytosol]
   Genes: MCRO_RS02140

13. Gly-Try ABC transporters, EC 3.A.1.5.-
   H2O [cytosol] + ATP [cytosol] + Gly-Tyr [extracellular space] => ADP [cytosol] + Phosphate [cytosol] + H+ [cytosol] + Gly-Tyr [cytosol]
   Genes: MCRO_RS01760 or (MCRO_RS01750 and MCRO_RS03150) or MCRO_RS03145 or MCRO_RS01740

14. oligopeptide-transporting ATPase, EC 3.6.3.23, 3.A.1.5.-
   H2O [cytosol] + ATP [cytosol] + Ala-Leu [extracellular space] => ADP [cytosol] + Phosphate [cytosol] + H+ [cytosol] + Ala-Leu [cytosol]
   Genes: MCRO_RS01760 or (MCRO_RS01750 and MCRO_RS03150) or MCRO_RS03145 or MCRO_RS01740

15. oligopeptide-transporting ATPase, EC 3.6.3.23
   H2O [cytosol] + ATP [cytosol] + gly-asp-L [extracellular space] => ADP [cytosol] + Phosphate [cytosol] + H+ [cytosol] + gly-asp-L [cytosol]
   Genes: MCRO_RS01760 or (MCRO_RS01750 and MCRO_RS03150) or MCRO_RS03145 or MCRO_RS01740

16. Dipeptide transport via ABC system (gly-pro-L), EC 3.A.1.5.-
   H2O [cytosol] + ATP [cytosol] + gly-pro-L [extracellular space] => ADP [cytosol] + Phosphate [cytosol] + H+ [cytosol] + gly-pro-L [cytosol]
   Genes: MCRO_RS01760 or (MCRO_RS01750 and MCRO_RS03150) or MCRO_RS03145 or MCRO_RS01740

17. D-ribose transport out via ABC system, EC 3.A.1.2.-
   H2O [cytosol] + ATP [cytosol] + D-Ribose [cytosol] => ADP [cytosol] + Phosphate [cytosol] + H+ [cytosol] + D-Ribose [extracellular space]
   Genes: MCRO_RS02140

18. Gly-Leu ABC transporters, EC 3.A.1.5.-
   H2O [cytosol] + ATP [cytosol] + Gly-Leu [extracellular space] => ADP [cytosol] + Phosphate [cytosol] + H+ [cytosol] + Gly-Leu [cytosol]
   Genes: MCRO_RS01760 or (MCRO_RS01750 and MCRO_RS03150) or MCRO_RS03145 or MCRO_RS01740

19. O2 transport via diffusion
   O2 [extracellular space] <=> O2 [cytosol]

20. Dipeptide transport via ABC system (gly-glu)
   H2O [cytosol] + ATP [cytosol] + gly-glu-L [extracellular space] => ADP [cytosol] + Phosphate [cytosol] + H+ [cytosol] + gly-glu-L [cytosol]
   Genes: MCRO_RS01760 or (MCRO_RS01750 and MCRO_RS03150) or MCRO_RS03145 or MCRO_RS01740

21. oligopeptide-transporting ATPase, EC 3.6.3.23, 3.A.1.5.-
   H2O [cytosol] + ATP [cytosol] + Ala-Gln [extracellular space] => ADP [cytosol] + Phosphate [cytosol] + H+ [cytosol] + Ala-Gln [cytosol]
   Genes: MCRO_RS01760 or (MCRO_RS01750 and MCRO_RS03150) or MCRO_RS03145 or MCRO_RS01740

22. Dipeptide transport via ABC system (met-ala), EC 3.A.1.5.-
   H2O [cytosol] + ATP [cytosol] + met-L-ala-L [extracellular space] => ADP [cytosol] + Phosphate [cytosol] + H+ [cytosol] + met-L-ala-L [cytosol]
   Genes: MCRO_RS01760 or (MCRO_RS01750 and MCRO_RS03150) or MCRO_RS03145 or MCRO_RS01740

23. Dipeptide transport via ABC system (gly-asn), EC 3.A.1.5.-
   H2O [cytosol] + ATP [cytosol] + gly-asn-L [extracellular space] => ADP [cytosol] + Phosphate [cytosol] + H+ [cytosol] + gly-asn-L [cytosol]
   Genes: MCRO_RS01760 or (MCRO_RS01750 and MCRO_RS03150) or MCRO_RS03145 or MCRO_RS01740

24. oligopeptide-transporting ATPase, EC 3.6.3.23, 3.A.1.5.-
   H2O [cytosol] + ATP [cytosol] + Ala-His [extracellular space] => ADP [cytosol] + Phosphate [cytosol] + H+ [cytosol] + Ala-His [cytosol]
   Genes: MCRO_RS01760 or (MCRO_RS01750 and MCRO_RS03150) or MCRO_RS03145 or MCRO_RS01740

25. CO2 transporter via diffusion
   CO2 [extracellular space] <=> CO2 [cytosol]

26. sulfate transport in via proton symport, EC 2.A.53.-.-
   Sulfate [extracellular space] + H+ [extracellular space] => Sulfate [cytosol] + H+ [cytosol]

27. ZN2t4
   Zn2+ [extracellular space] + H+ [cytosol] + K+ [cytosol] => Zn2+ [cytosol] + H+ [extracellular space] + K+ [extracellular space]

28. cobalt transport in/out via permease (no H+)
   Co2+ [extracellular space] => Co2+ [cytosol]

29. ammonium transport out via K+ antiport
   NH3 [extracellular space] + K+ [cytosol] => NH3 [cytosol] + K+ [extracellular space]

30. chlorideion transport out via diffusion
   Cl- [extracellular space] => Cl- [cytosol]

Subsystem: Transport